Metabolic pathways - Halocatena salina (part 3 of 6)
KEGG pathway haad01100
Organism: Halocatena salina (Prokaryotes > Archaea > Methanobacteriota > Halocatena)
Derived from the reference map by orthology, which does not show that the pathway is active here.

[Histidine biosynthesis, PRPP => histidine (module M00026, partly present)]
Step 2: 1-(5-Phospho-D-ribosyl)-ATP <=> Phosphoribosyl-AMP. Reaction R04035. No gene is listed for this step.
Step 3: Phosphoribosyl-AMP <=> 5-(5-Phospho-D-ribosylaminoformimino)-1-(5-phosphoribosyl)-imidazole-4-carboxamide. Phosphoribosyl-AMP + H2O <=> 5-(5-Phospho-D-ribosylaminoformimino)-1-(5-phosphoribosyl)-imidazole-4-carboxamide (R04037, EC 3.5.4.19). Catalysed by phosphoribosyl-AMP cyclohydrolase: hisI (MW046_04245).
Step 4: 5-(5-Phospho-D-ribosylaminoformimino)-1-(5-phosphoribosyl)-imidazole-4-carboxamide <=> N-(5'-Phospho-D-1'-ribulosylformimino)-5-amino-1-(5''-phospho-D-ribosyl)-4-imidazolecarboxamide (R04640, EC 5.3.1.16). Catalysed by phosphoribosylformimino-5-aminoimidazole carboxamide ribotide isomerase: hisA (MW046_08230).
Step 5: N-(5'-Phospho-D-1'-ribulosylformimino)-5-amino-1-(5''-phospho-D-ribosyl)-4-imidazolecarboxamide <=> D-erythro-1-(Imidazol-4-yl)glycerol 3-phosphate. N-(5'-Phospho-D-1'-ribulosylformimino)-5-amino-1-(5''-phospho-D-ribosyl)-4-imidazolecarboxamide + L-Glutamine <=> D-erythro-1-(Imidazol-4-yl)glycerol 3-phosphate + 1-(5'-Phosphoribosyl)-5-amino-4-imidazolecarboxamide + L-Glutamate (R04558, EC 4.3.2.10). Catalysed by imidazole glycerol-phosphate synthase subunit HisF: hisF (MW046_00785); imidazole glycerol-phosphate synthase subunit HisH: hisH (MW046_04085).
Step 6: D-erythro-1-(Imidazol-4-yl)glycerol 3-phosphate <=> 3-(Imidazol-4-yl)-2-oxopropyl phosphate. D-erythro-1-(Imidazol-4-yl)glycerol 3-phosphate <=> 3-(Imidazol-4-yl)-2-oxopropyl phosphate + H2O (R03457, EC 4.2.1.19). Catalysed by imidazoleglycerol-phosphate dehydratase: hisB (MW046_06520).
Step 7: 3-(Imidazol-4-yl)-2-oxopropyl phosphate <=> L-Histidinol phosphate. L-Histidinol phosphate + 2-Oxoglutarate <=> 3-(Imidazol-4-yl)-2-oxopropyl phosphate + L-Glutamate (R03243, EC 2.6.1.9). Catalysed by histidinol-phosphate aminotransferase: hisC (MW046_00930).
Step 8: L-Histidinol phosphate <=> L-Histidinol. Reaction R03013. No gene is listed for this step.
Step 9: L-Histidinol <=> L-Histidinal. L-Histidinol + NAD+ <=> L-Histidinal + NADH + H+ (R03012, EC 1.1.1.23). Catalysed by histidinol dehydrogenase: hisD (MW046_11830).
Step 10: L-Histidinal <=> L-Histidine. L-Histidinal + H2O + NAD+ <=> L-Histidine + NADH + H+ (R01163, EC 1.1.1.23). Catalysed by histidinol dehydrogenase: hisD.

[Formaldehyde assimilation, serine pathway (module M00346, partly present)]
Step 1: Glycine <=> L-Serine. 5,10-Methylenetetrahydrofolate + Glycine + H2O <=> Tetrahydrofolate + L-Serine (R00945, EC 2.1.2.1). Catalysed by glycine hydroxymethyltransferase: MW046_03570, MW046_16070.
Step 2: L-Serine <=> Hydroxypyruvate. L-Serine + Glyoxylate <=> Hydroxypyruvate + Glycine (R00588, EC 2.6.1.45). Catalysed by alanine-glyoxylate transaminase / serine-glyoxylate transaminase / serine-pyruvate transaminase: MW046_03290.
Step 3: Hydroxypyruvate <=> D-Glycerate. Reaction R01388. No gene is listed for this step.
Step 4: D-Glycerate <=> 2-Phospho-D-glycerate. D-Glycerate + ATP <=> 2-Phospho-D-glycerate + ADP (R08572, EC 2.7.1.165). Catalysed by glycerate 2-kinase: MW046_18150.
Step 5: 2-Phospho-D-glycerate <=> Phosphoenolpyruvate. Reaction R00658 (eno), as in step 5 of module M00002.
Step 6: Phosphoenolpyruvate <=> Oxaloacetate. Reaction R00345 (ppc), as in step 3 of module M00173.
Step 7: Oxaloacetate <=> (S)-Malate. Reaction R00342 (MW046_05095), as in step 10 of module M00009.
Step 8: (S)-Malate <=> L-Malyl-CoA. Reaction R01256. No gene is listed for this step.
Step 9: L-Malyl-CoA <=> Glyoxylate. Reaction R00473 (MW046_18245), as in step 5 of module M00012.
Step 10: Glyoxylate <=> Glycine. Reaction R00588 (MW046_03290), as in step 2 of module M00346.

[NAD biosynthesis, aspartate => quinolinate => NAD (module M00115, partly present)]
Step 1: L-Aspartate <=> Iminoaspartate. L-Aspartate + Oxygen <=> Iminoaspartate + Hydrogen peroxide (R00481, EC 1.4.3.16). Catalysed by L-aspartate oxidase: MW046_08145. Alternatively: L-Aspartate + NAD+ <=> Iminoaspartate + NADH + H+ (R07410, EC 1.4.1.21). Catalysed by aspartate dehydrogenase: nadX (MW046_15085). Alternatively: L-Aspartate + NADP+ <=> Iminoaspartate + NADPH + H+ (R07407, EC 1.4.1.21). Catalysed by aspartate dehydrogenase: nadX.
Step 2: Iminoaspartate <=> Quinolinate. Quinolinate + 2 H2O + Orthophosphate <=> Iminoaspartate + Glycerone phosphate (R04292, EC 2.5.1.72). Catalysed by quinolinate synthase: nadA (MW046_08140).
Step 3: Quinolinate <=> Nicotinate D-ribonucleotide. Nicotinate D-ribonucleotide + Diphosphate + CO2 <=> Quinolinate + 5-Phospho-alpha-D-ribose 1-diphosphate (R03348, EC 2.4.2.19). Catalysed by nicotinate-nucleotide pyrophosphorylase (carboxylating): nadC (MW046_08150).
Step 4: Nicotinate D-ribonucleotide <=> Deamino-NAD+. ATP + Nicotinate D-ribonucleotide <=> Diphosphate + Deamino-NAD+ (R03005, EC 2.7.7.1). Catalysed by nicotinamide-nucleotide adenylyltransferase: MW046_10625.
Step 5: Deamino-NAD+ <=> NAD+. ATP + Deamino-NAD+ + Ammonia <=> AMP + Diphosphate + NAD+ (R00189, EC 6.3.1.5). Catalysed by NAD+ synthase: MW046_05755, MW046_07275.

[Methionine biosynthesis, aspartate => homoserine => methionine (module M00017, partly present)]
Step 1: L-Aspartate <=> 4-Phospho-L-aspartate. Reaction R00480 (MW046_07780), as in step 1 of module M00018.
Step 2: 4-Phospho-L-aspartate <=> L-Aspartate 4-semialdehyde. Reaction R02291 (asd), as in step 2 of module M00018.
Step 3: L-Aspartate 4-semialdehyde <=> L-Homoserine. Reaction R01773 (MW046_06400), as in step 3 of module M00018. Alternatively: Reaction R01775 (MW046_06400), as in step 3 of module M00018.
Step 4: L-Homoserine <=> O-Succinyl-L-homoserine. Succinyl-CoA + L-Homoserine <=> CoA + O-Succinyl-L-homoserine (R01777, EC 2.3.1.46). Catalysed by homoserine O-acetyltransferase/O-succinyltransferase: metX (MW046_05140).
Step 5: O-Succinyl-L-homoserine <=> L-Cystathionine. Reaction R03260. No gene is listed for this step.
Step 6: From the product of step 3: L-Homoserine <=> O-Phospho-L-homoserine. Reaction R01771 (MW046_03225), as in step 4 of module M00018.
Step 7: O-Phospho-L-homoserine <=> L-Cystathionine. Reaction R13363. No gene is listed for this step.
Step 8: L-Cystathionine <=> L-Homocysteine. Reaction R01286. No gene is listed for this step.
Step 9: L-Homocysteine <=> L-Methionine. 5-Methyltetrahydropteroyltri-L-glutamate + L-Homocysteine <=> Tetrahydropteroyltri-L-glutamate + L-Methionine (R04405, EC 2.1.1.14). Catalysed by 5-methyltetrahydropteroyltriglutamate--homocysteine methyltransferase: MW046_01485, MW046_01490, MW046_18355.

[Siroheme biosynthesis, glutamyl-tRNA => siroheme (module M00846, partly present)]
Step 1: L-Glutamyl-tRNA(Glu) <=> (S)-4-Amino-5-oxopentanoate. L-Glutamyl-tRNA(Glu) + NADPH + H+ <=> (S)-4-Amino-5-oxopentanoate + tRNA(Glu) + NADP+ (R04109, EC 1.2.1.70). Catalysed by glutamyl-tRNA reductase: hemA (MW046_01885).
Step 2: (S)-4-Amino-5-oxopentanoate <=> 5-Aminolevulinate. 5-Aminolevulinate <=> (S)-4-Amino-5-oxopentanoate (R02272, EC 5.4.3.8). Catalysed by glutamate-1-semialdehyde 2,1-aminomutase: MW046_09140.
Step 3: 5-Aminolevulinate <=> Porphobilinogen. 2 5-Aminolevulinate <=> Porphobilinogen + 2 H2O (R00036, EC 4.2.1.24). Catalysed by porphobilinogen synthase: hemB (MW046_09135).
Step 4: Porphobilinogen <=> Hydroxymethylbilane. 4 Porphobilinogen + H2O <=> Hydroxymethylbilane + 4 Ammonia (R00084, EC 2.5.1.61). Catalysed by hydroxymethylbilane synthase: hemC (MW046_09145).
Step 5: Hydroxymethylbilane <=> Uroporphyrinogen III. Hydroxymethylbilane <=> Uroporphyrinogen III + H2O (R03165, EC 4.2.1.75). Catalysed by uroporphyrinogen-III synthase: MW046_09155.
Step 6: Uroporphyrinogen III <=> Precorrin 2. Reaction R03194 (cobA), as in step 1 of module M00924.
Step 7: Precorrin 2 <=> Sirohydrochlorin. Reaction R03947 (MW046_01890), as in step 2 of module M00924.
Step 8: Sirohydrochlorin <=> Siroheme. Reaction R02864. No gene is listed for this step.

[Cobalamin biosynthesis, aerobic, uroporphyrinogen III => precorrin 2 => cobyrinate a,c-diamide (module M00925, partly present)]
Step 1: Uroporphyrinogen III <=> Precorrin 2. Reaction R03194 (cobA), as in step 1 of module M00924.
Step 2: Precorrin 2 <=> Precorrin 3A. S-Adenosyl-L-methionine + Precorrin 2 <=> S-Adenosyl-L-homocysteine + Precorrin 3A + H+ (R03948, EC 2.1.1.130). Catalysed by precorrin-2/cobalt-factor-2 C20-methyltransferase: MW046_12720, MW046_16925.
Step 3: Precorrin 3A <=> Precorrin 3B. Reaction R05217. No gene is listed for this step.
Step 4: Precorrin 3B <=> Precorrin 4. S-Adenosyl-L-methionine + Precorrin 3B <=> S-Adenosyl-L-homocysteine + Precorrin 4 (R05180, EC 2.1.1.131). Catalysed by precorrin-3B C17-methyltransferase / cobalt-factor III methyltransferase: MW046_12735, cobJ.
Step 5: Precorrin 4 <=> Precorrin 5. S-Adenosyl-L-methionine + Precorrin 4 <=> S-Adenosyl-L-homocysteine + Precorrin 5 (R05181, EC 2.1.1.133). Catalysed by precorrin-4/cobalt-precorrin-4 C11-methyltransferase: MW046_12725.
Step 6: Precorrin 5 <=> Precorrin 6X. Reaction R05219. No gene is listed for this step.
Step 7: Precorrin 6X <=> Precorrin 6Y. Reaction R05150. No gene is listed for this step.
Step 8: Precorrin 6Y <=> Precorrin 8X. Reaction R05149. No gene is listed for this step.
Step 9: Precorrin 8X <=> Hydrogenobyrinate (R05177, EC 5.4.99.61). Catalysed by precorrin-8X/cobalt-precorrin-8 methylmutase: MW046_12810.
Step 10: Hydrogenobyrinate <=> Hydrogenobyrinate a,c diamide. Hydrogenobyrinate + 2 L-Glutamine + 2 ATP + 2 H2O <=> Hydrogenobyrinate a,c diamide + 2 Orthophosphate + 2 L-Glutamate + 2 ADP (R05224, EC 6.3.5.9). Catalysed by cobyrinic acid a,c-diamide synthase: MW046_12830.
Step 11: Hydrogenobyrinate a,c diamide <=> Cob(II)yrinate a,c diamide. Hydrogenobyrinate a,c diamide + Cobalt ion + ATP + H2O <=> Cob(II)yrinate a,c diamide + Orthophosphate + ADP + H+ (R05227, EC 6.6.1.2). Catalysed by cobaltochelatase CobN: cobN (MW046_12805).

[Menaquinone biosynthesis, chorismate (+ polyprenyl-PP) => menaquinol (module M00116, partly present)]
Step 1: Chorismate <=> Isochorismate (R01717, EC 5.4.4.2). Catalysed by menaquinone-specific isochorismate synthase: MW046_11130.
Step 2: Isochorismate <=> 2-Succinyl-5-enolpyruvyl-6-hydroxy-3-cyclohexene-1-carboxylate. Isochorismate + 2-Oxoglutarate <=> 2-Succinyl-5-enolpyruvyl-6-hydroxy-3-cyclohexene-1-carboxylate + CO2 (R08165, EC 2.2.1.9). Catalysed by 2-succinyl-5-enolpyruvyl-6-hydroxy-3-cyclohexene-1-carboxylate synthase: menD (MW046_11125).
Step 3: 2-Succinyl-5-enolpyruvyl-6-hydroxy-3-cyclohexene-1-carboxylate <=> (1R,6R)-6-Hydroxy-2-succinylcyclohexa-2,4-diene-1-carboxylate. Reaction R08166. No gene is listed for this step.
Step 4: (1R,6R)-6-Hydroxy-2-succinylcyclohexa-2,4-diene-1-carboxylate <=> 2-Succinylbenzoate. 2-Succinylbenzoate + H2O <=> (1R,6R)-6-Hydroxy-2-succinylcyclohexa-2,4-diene-1-carboxylate (R04031, EC 4.2.1.113). Catalysed by o-succinylbenzoate synthase: MW046_11105.
Step 5: 2-Succinylbenzoate <=> 2-Succinylbenzoyl-CoA. ATP + 2-Succinylbenzoate + CoA <=> AMP + Diphosphate + 2-Succinylbenzoyl-CoA (R04030, EC 6.2.1.26). Catalysed by o-succinylbenzoate---CoA ligase: MW046_11100.
Step 6: 2-Succinylbenzoyl-CoA <=> 1,4-Dihydroxy-2-naphthoyl-CoA. 2-Succinylbenzoyl-CoA <=> 1,4-Dihydroxy-2-naphthoyl-CoA + H2O (R07263, EC 4.1.3.36). Catalysed by naphthoate synthase: MW046_11115.
Step 7: 1,4-Dihydroxy-2-naphthoyl-CoA <=> 1,4-Dihydroxy-2-naphthoate. Reaction R07262. No gene is listed for this step.
Step 8: 1,4-Dihydroxy-2-naphthoate + all-trans-Polyprenyl diphosphate <=> Demethylmenaquinol. all-trans-Polyprenyl diphosphate + 1,4-Dihydroxy-2-naphthoate <=> Demethylmenaquinol + Diphosphate + CO2 (R10757, EC 2.5.1.74). Catalysed by 1,4-dihydroxy-2-naphthoate polyprenyltransferase: MW046_11110.
Step 9: Demethylmenaquinol <=> Menaquinol. Reaction R09736. No gene is listed for this step.

[Cobalamin biosynthesis, cobyrinate a,c-diamide => cobalamin (module M00122, partly present)]
Step 1: Cob(II)yrinate a,c diamide <=> Adenosyl cobyrinate a,c diamide. 2 ATP + 2 Cob(II)yrinate a,c diamide + [Reduced NADPH---hemoprotein reductase] <=> 2 Triphosphate + 2 Adenosyl cobyrinate a,c diamide + [Oxidized NADPH---hemoprotein reductase] (R12184, EC 2.5.1.17). Catalysed by cob(I)alamin adenosyltransferase: MW046_02660; cob(I)alamin adenosyltransferase: MW046_07420.
Step 2: Adenosyl cobyrinate a,c diamide <=> Adenosyl cobyrinate hexaamide. Adenosyl cobyrinate a,c diamide + 4 L-Glutamine + 4 ATP + 4 H2O <=> Adenosyl cobyrinate hexaamide + 4 L-Glutamate + 4 Orthophosphate + 4 ADP (R05225, EC 6.3.5.10). Catalysed by adenosylcobyric acid synthase: MW046_07425.
Step 3: Adenosyl cobyrinate hexaamide <=> Adenosyl cobinamide. ATP + Adenosyl cobyrinate hexaamide + (R)-1-Aminopropan-2-ol <=> ADP + Orthophosphate + Adenosyl cobinamide (R07302, EC 6.3.1.10). Catalysed by adenosylcobinamide-phosphate synthase: cbiB (MW046_07580).
Step 4: Adenosyl cobinamide <=> Adenosyl cobinamide phosphate. Reaction R05221 or R06558. No gene is listed for this step.
Alternative to steps 3-4: Adenosyl cobyrinate hexaamide <=> Adenosyl cobinamide phosphate. Adenosyl cobyrinate hexaamide + D-1-Aminopropan-2-ol O-phosphate + ATP <=> Adenosyl cobinamide phosphate + ADP + Orthophosphate (R06529, EC 6.3.1.10). Catalysed by adenosylcobinamide-phosphate synthase: cbiB.
Step 5: Adenosyl cobinamide phosphate <=> Adenosine-GDP-cobinamide. Adenosyl cobinamide phosphate + GTP <=> Adenosine-GDP-cobinamide + Diphosphate (R05222, EC 2.7.7.62). Catalysed by adenosylcobinamide-phosphate guanylyltransferase: MW046_07570.
Step 6: New starting compound: Dimethylbenzimidazole <=> N1-(5-Phospho-alpha-D-ribosyl)-5,6-dimethylbenzimidazole. Reaction R04148. No gene is listed for this step.
Step 7: N1-(5-Phospho-alpha-D-ribosyl)-5,6-dimethylbenzimidazole <=> alpha-Ribazole. Reaction R04594. No gene is listed for this step.
Step 8: Adenosine-GDP-cobinamide + alpha-Ribazole <=> Cobamide coenzyme. Cobamide coenzyme + GMP <=> Adenosine-GDP-cobinamide + alpha-Ribazole (R05223, EC 2.7.8.26). Catalysed by adenosylcobinamide-GDP ribazoletransferase: cobS (MW046_07575).

[Shikimate pathway, phosphoenolpyruvate + erythrose-4P => chorismate (module M00022, partly present)]
Step 1: Phosphoenolpyruvate + D-Erythrose 4-phosphate <=> 2-Dehydro-3-deoxy-D-arabino-heptonate 7-phosphate. Reaction R01826. No gene is listed for this step.
Step 2: 2-Dehydro-3-deoxy-D-arabino-heptonate 7-phosphate <=> 3-Dehydroquinate. Reaction R03083. No gene is listed for this step.
Step 3: 3-Dehydroquinate <=> 3-Dehydroshikimate. 3-Dehydroquinate <=> 3-Dehydroshikimate + H2O (R03084, EC 4.2.1.10). Catalysed by 3-dehydroquinate dehydratase I: MW046_06130.
Step 4: 3-Dehydroshikimate <=> Shikimate. Shikimate + NADP+ <=> 3-Dehydroshikimate + NADPH + H+ (R02413, EC 1.1.1.25). Catalysed by shikimate dehydrogenase: MW046_10830.
Step 5: Shikimate <=> Shikimate 3-phosphate. ATP + Shikimate <=> ADP + Shikimate 3-phosphate (R02412, EC 2.7.1.71). Catalysed by shikimate kinase: MW046_00475.
Step 6: Shikimate 3-phosphate <=> 5-O-(1-Carboxyvinyl)-3-phosphoshikimate. Phosphoenolpyruvate + Shikimate 3-phosphate <=> Orthophosphate + 5-O-(1-Carboxyvinyl)-3-phosphoshikimate (R03460, EC 2.5.1.19). Catalysed by 3-phosphoshikimate 1-carboxyvinyltransferase: aroA (MW046_09025).
Step 7: 5-O-(1-Carboxyvinyl)-3-phosphoshikimate <=> Chorismate. 5-O-(1-Carboxyvinyl)-3-phosphoshikimate <=> Chorismate + Orthophosphate (R01714, EC 4.2.3.5). Catalysed by chorismate synthase: aroC (MW046_11910).

[Semi-phosphorylative Entner-Doudoroff pathway, gluconate/galactonate => glycerate-3P (module M00633, partly present)]
Step 1: D-Gluconic acid <=> 2-Dehydro-3-deoxy-D-gluconate. D-Gluconic acid <=> 2-Dehydro-3-deoxy-D-gluconate + H2O (R01538, EC 4.2.1.140). Catalysed by gluconate/galactonate dehydratase: MW046_07370, MW046_14350.
Step 2: 2-Dehydro-3-deoxy-D-gluconate <=> 2-Dehydro-3-deoxy-6-phospho-D-gluconate. ATP + 2-Dehydro-3-deoxy-D-gluconate <=> ADP + 2-Dehydro-3-deoxy-6-phospho-D-gluconate (R01541, EC 2.7.1.45). Catalysed by 2-dehydro-3-deoxygluconokinase: MW046_10895.
Step 3: 2-Dehydro-3-deoxy-6-phospho-D-gluconate <=> D-Glyceraldehyde 3-phosphate + Pyruvate. Reaction R05605. No gene is listed for this step.
Step 4: New starting compound: D-Galactonate <=> 2-Dehydro-3-deoxy-D-galactonate. D-Galactonate <=> 2-Dehydro-3-deoxy-D-galactonate + H2O (R03033, EC 4.2.1.140, 4.2.1.6). Catalysed by galactonate dehydratase: dgoD (MW046_00590), dgoD (MW046_03165), dgoD (MW046_17980); gluconate/galactonate dehydratase: MW046_07370, MW046_14350.
Step 5: 2-Dehydro-3-deoxy-D-galactonate <=> 2-Dehydro-3-deoxy-6-phospho-D-galactonate. Reaction R03387. No gene is listed for this step.
Step 6: 2-Dehydro-3-deoxy-6-phospho-D-galactonate <=> D-Glyceraldehyde 3-phosphate. Reaction R01064. No gene is listed for this step.
Step 7: D-Glyceraldehyde 3-phosphate <=> 3-Phospho-D-glycerate. D-Glyceraldehyde 3-phosphate + NADP+ + H2O <=> 3-Phospho-D-glycerate + NADPH + H+ (R01058, EC 1.2.1.90). Catalysed by glyceraldehyde-3-phosphate dehydrogenase [NAD(P)+]: MW046_08360, MW046_16535. Alternatively: D-Glyceraldehyde 3-phosphate + NAD+ + H2O <=> 3-Phospho-D-glycerate + NADH + H+ (R10860, EC 1.2.1.90). Catalysed by glyceraldehyde-3-phosphate dehydrogenase [NAD(P)+]: MW046_08360, MW046_16535.

[Riboflavin biosynthesis, fungi, GTP => riboflavin/FMN/FAD (module M00911, partly present)]
Step 1: GTP <=> 2,5-Diamino-6-(5-phospho-D-ribosylamino)pyrimidin-4(3H)-one. Reaction R00425. No gene is listed for this step.
Step 2: 2,5-Diamino-6-(5-phospho-D-ribosylamino)pyrimidin-4(3H)-one => 2,5-Diamino-6-(5-phospho-D-ribitylamino)pyrimidin-4(3H)-one. 2,5-Diamino-6-(5-phospho-D-ribosylamino)pyrimidin-4(3H)-one + NADH + H+ <=> 2,5-Diamino-6-(5-phospho-D-ribitylamino)pyrimidin-4(3H)-one + NAD+ (R09375, EC 1.1.1.302). Catalysed by 2,5-diamino-6-(ribosylamino)-4(3H)-pyrimidinone 5'-phosphate reductase: MW046_00455. Alternatively: 2,5-Diamino-6-(5-phospho-D-ribosylamino)pyrimidin-4(3H)-one + NADPH + H+ <=> 2,5-Diamino-6-(5-phospho-D-ribitylamino)pyrimidin-4(3H)-one + NADP+ (R09376, EC 1.1.1.302). Catalysed by 2,5-diamino-6-(ribosylamino)-4(3H)-pyrimidinone 5'-phosphate reductase: MW046_00455.
Step 3: 2,5-Diamino-6-(5-phospho-D-ribitylamino)pyrimidin-4(3H)-one <=> 5-Amino-6-(5'-phospho-D-ribitylamino)uracil. Reaction R09377. No gene is listed for this step.
Step 4: 5-Amino-6-(5'-phospho-D-ribitylamino)uracil <=> 5-Amino-6-(1-D-ribitylamino)uracil. Reaction R07280. No gene is listed for this step.
Step 5: New starting compound: D-Ribulose 5-phosphate <=> L-3,4-Dihydroxybutan-2-one 4-phosphate. D-Ribulose 5-phosphate <=> L-3,4-Dihydroxybutan-2-one 4-phosphate + Formate (R07281, EC 4.1.99.12). Catalysed by 3,4-dihydroxy 2-butanone 4-phosphate synthase: ribB (MW046_09035).
Step 6: 5-Amino-6-(1-D-ribitylamino)uracil + L-3,4-Dihydroxybutan-2-one 4-phosphate <=> 6,7-Dimethyl-8-(D-ribityl)lumazine. 5-Amino-6-(1-D-ribitylamino)uracil + L-3,4-Dihydroxybutan-2-one 4-phosphate <=> 6,7-Dimethyl-8-(D-ribityl)lumazine + 2 H2O + Orthophosphate (R04457, EC 2.5.1.78). Catalysed by 6,7-dimethyl-8-ribityllumazine synthase: ribH (MW046_05575).
Step 7: 6,7-Dimethyl-8-(D-ribityl)lumazine <=> Riboflavin. 2 6,7-Dimethyl-8-(D-ribityl)lumazine <=> Riboflavin + 5-Amino-6-(1-D-ribitylamino)uracil (R00066, EC 2.5.1.9). Catalysed by riboflavin synthase: MW046_01165.
Step 8: Riboflavin <=> FMN. Reaction R00549. No gene is listed for this step.
Step 9: FMN <=> FAD. ATP + FMN <=> Diphosphate + FAD (R00161, EC 2.7.7.2). Catalysed by FAD synthetase: MW046_05565.

[Lysine biosynthesis, mediated by LysW, 2-aminoadipate => lysine (module M00031, partly present)]
Step 1: L-2-Aminoadipate <=> LysW-gamma-L-alpha-aminoadipate. Reaction R09775. No gene is listed for this step.
Step 2: LysW-gamma-L-alpha-aminoadipate <=> LysW-gamma-L-alpha-aminoadipyl 6-phosphate. LysW-gamma-L-alpha-aminoadipate + ATP <=> LysW-gamma-L-alpha-aminoadipyl 6-phosphate + ADP (R09776, EC 2.7.2.17). Catalysed by [amino group carrier protein]-L-2-aminoadipate/L-glutamate 6-kinase: MW046_06595.
Step 3: LysW-gamma-L-alpha-aminoadipyl 6-phosphate <=> LysW-gamma-L-alpha-aminoadipate 6-semialdehyde. LysW-gamma-L-alpha-aminoadipyl 6-phosphate + NADPH + H+ <=> LysW-gamma-L-alpha-aminoadipate 6-semialdehyde + NADP+ + Orthophosphate (R09777, EC 1.2.1.103). Catalysed by [amino group carrier protein]-6-phospho-L-2-aminoadipate/5-phospho-L-glutamate reductase: argC.
Step 4: LysW-gamma-L-alpha-aminoadipate 6-semialdehyde <=> LysW-gamma-L-lysine. LysW-gamma-L-alpha-aminoadipate 6-semialdehyde + L-Glutamate <=> LysW-gamma-L-lysine + 2-Oxoglutarate (R09778, EC 2.6.1.118). Catalysed by [amino-group carrier protein]-gamma-(L-lysyl/L-ornithyl)-L-glutamate aminotransferase: MW046_06590.
Step 5: LysW-gamma-L-lysine <=> L-Lysine. LysW-gamma-L-lysine + H2O <=> L-Lysine + alpha-Aminoadipate carrier protein LysW (R09779, EC 3.5.1.130). Catalysed by [amino group carrier protein]-lysine/ornithine hydrolase: MW046_06585.

[Pyrimidine degradation, uracil => beta-alanine, thymine => 3-aminoisobutanoate (module M00046, partly present)]
Step 1: Uracil <=> 5,6-Dihydrouracil. Reaction R00978 or R00977. No gene is listed for this step.
Step 2: 5,6-Dihydrouracil <=> 3-Ureidopropionate. 5,6-Dihydrouracil + H2O <=> 3-Ureidopropionate (R02269, EC 3.5.2.2). Catalysed by dihydropyrimidinase: MW046_18225.
Step 3: 3-Ureidopropionate <=> beta-Alanine. 3-Ureidopropionate + H2O <=> beta-Alanine + CO2 + Ammonia (R00905, EC 3.5.1.6). Catalysed by beta-ureidopropionase / N-carbamoyl-L-amino-acid hydrolase: MW046_18205.
Step 4: New starting compound: Thymine <=> (R)-5,6-Dihydrothymine. Reaction R01415 or R11026. No gene is listed for this step.
Step 5: (R)-5,6-Dihydrothymine <=> (R)-3-Ureidoisobutyrate. (R)-5,6-Dihydrothymine + H2O <=> (R)-3-Ureidoisobutyrate (R03055, EC 3.5.2.2). Catalysed by dihydropyrimidinase: MW046_18225.
Step 6: (R)-3-Ureidoisobutyrate <=> (R)-3-Amino-2-methylpropanoate. (R)-3-Ureidoisobutyrate + H2O <=> (R)-3-Amino-2-methylpropanoate + CO2 + Ammonia (R04666, EC 3.5.1.6). Catalysed by beta-ureidopropionase / N-carbamoyl-L-amino-acid hydrolase: MW046_18205.

[Guanine ribonucleotide biosynthesis, IMP => GDP,GTP (module M00050, partly present)]
Step 1: IMP <=> Xanthosine 5'-phosphate. IMP + NAD+ + H2O <=> Xanthosine 5'-phosphate + NADH + H+ (R01130, EC 1.1.1.205). Catalysed by IMP dehydrogenase: guaB (MW046_01800).
Step 2: Xanthosine 5'-phosphate <=> GMP. ATP + Xanthosine 5'-phosphate + Ammonia <=> AMP + Diphosphate + GMP (R01230, EC 6.3.5.2). Catalysed by GMP synthase (glutamine-hydrolysing): MW046_05975, MW046_08470, guaA (MW046_12610). Alternatively: ATP + Xanthosine 5'-phosphate + L-Glutamine + H2O <=> AMP + Diphosphate + GMP + L-Glutamate (R01231, EC 6.3.5.2). Catalysed by GMP synthase (glutamine-hydrolysing): MW046_05975, MW046_08470, guaA.
Step 3: GMP <=> GDP. Reaction R00332. No gene is listed for this step.
Step 4: GDP <=> GTP. ATP + GDP <=> ADP + GTP (R00330, EC 2.7.4.6). Catalysed by nucleoside-diphosphate kinase: ndk.

[Betaine degradation, bacteria, betaine => pyruvate (module M00975, partly present)]
Step 1: Betaine <=> N,N-Dimethylglycine. Reaction R13016. No gene is listed for this step.
Step 2: N,N-Dimethylglycine <=> Sarcosine. N,N-Dimethylglycine + Tetrahydrofolate + Oxygen <=> Sarcosine + 5,10-Methylenetetrahydrofolate + Hydrogen peroxide (R01564, EC 1.5.3.10). Catalysed by dimethylglycine oxidase: MW046_16085.
Step 3: Sarcosine <=> Glycine. Sarcosine + H2O + Oxygen <=> Glycine + Formaldehyde + Hydrogen peroxide (R00610, EC 1.5.3.1). Catalysed by sarcosine oxidase: solA (MW046_09175).
Step 4: Glycine <=> L-Serine. Reaction R00945 (MW046_03570, MW046_16070), as in step 1 of module M00346.
Step 5: L-Serine <=> Pyruvate. L-Serine <=> Pyruvate + Ammonia (R00220, EC 4.3.1.19). Catalysed by threonine dehydratase: ilvA (MW046_06125), ilvA (MW046_07385), MW046_12980, ilvA (MW046_16080).

[Phenylalanine biosynthesis, chorismate => phenylpyruvate => phenylalanine (module M00024, partly present)]
Step 1: Chorismate <=> Prephenate (R01715, EC 5.4.99.5). Catalysed by chorismate mutase: MW046_00480.
Step 2: Prephenate <=> Phenylpyruvate. Prephenate <=> Phenylpyruvate + H2O + CO2 (R01373, EC 4.2.1.51). Catalysed by prephenate dehydratase: pheA (MW046_07880).
Step 3: Phenylpyruvate <=> L-Phenylalanine. L-Phenylalanine + 2-Oxoglutarate <=> Phenylpyruvate + L-Glutamate (R00694, EC 2.6.1.1, 2.6.1.9). Catalysed by aspartate aminotransferase: MW046_05570, MW046_06925; histidinol-phosphate aminotransferase: hisC.

[Tyrosine biosynthesis, chorismate => HPP => tyrosine (module M00025, partly present)]
Step 1: Chorismate <=> Prephenate. Reaction R01715 (MW046_00480), as in step 1 of module M00024.
Step 2: Prephenate <=> 3-(4-Hydroxyphenyl)pyruvate. Prephenate + NAD+ <=> 3-(4-Hydroxyphenyl)pyruvate + CO2 + NADH + H+ (R01728, EC 1.3.1.12). Catalysed by prephenate dehydrogenase: MW046_00270.
Step 3: 3-(4-Hydroxyphenyl)pyruvate <=> L-Tyrosine. L-Tyrosine + 2-Oxoglutarate <=> 3-(4-Hydroxyphenyl)pyruvate + L-Glutamate (R00734, EC 2.6.1.1, 2.6.1.9). Catalysed by aspartate aminotransferase: MW046_05570, MW046_06925; histidinol-phosphate aminotransferase: hisC.

[GABA (gamma-Aminobutyrate) shunt (module M00027, partly present)]
Step 1: L-Glutamate <=> 4-Aminobutanoate. Reaction R00261. No gene is listed for this step.
Step 2: 4-Aminobutanoate <=> Succinate semialdehyde. 4-Aminobutanoate + 2-Oxoglutarate <=> Succinate semialdehyde + L-Glutamate (R01648, EC 2.6.1.19). Catalysed by 4-aminobutyrate aminotransferase: MW046_05860.
Step 3: Succinate semialdehyde <=> Succinate. Succinate semialdehyde + NAD+ + H2O <=> Succinate + NADH + H+ (R00713, EC 1.2.1.16). Catalysed by succinate-semialdehyde dehydrogenase / glutarate-semialdehyde dehydrogenase: MW046_11415. Alternatively: Succinate semialdehyde + NADP+ + H2O <=> Succinate + NADPH + H+ (R00714, EC 1.2.1.16, 1.2.1.79). Catalysed by succinate-semialdehyde dehydrogenase / glutarate-semialdehyde dehydrogenase: MW046_11415.

[Polyamine biosynthesis, arginine => agmatine => putrescine => spermidine (module M00133, partly present)]
Step 1: L-Arginine <=> Agmatine. L-Arginine <=> Agmatine + CO2 (R00566, EC 4.1.1.19). Catalysed by arginine decarboxylase: MW046_06455.
Step 2: Agmatine <=> Putrescine. Agmatine + H2O <=> Putrescine + Urea (R01157, EC 3.5.3.11). Catalysed by agmatinase: speB (MW046_03365).
Step 3: New starting compound: S-Adenosyl-L-methionine <=> S-Adenosylmethioninamine. Reaction R00178. No gene is listed for this step.
Step 4: S-Adenosylmethioninamine + Putrescine <=> Spermidine. S-Adenosylmethioninamine + Putrescine <=> 5'-Methylthioadenosine + Spermidine (R01920, EC 2.5.1.16). Catalysed by spermidine synthase: MW046_00995.

[Glucuronate degradation, glucuronate => pyruvate + glyceraldehyde-3P (module M00061, partly present)]
Step 1: D-Glucuronate <=> D-Fructuronate (R01482, EC 5.3.1.12). Catalysed by glucuronate isomerase: uxaC (MW046_17365).
Step 2: D-Fructuronate <=> D-Mannonate. Reaction R02454. No gene is listed for this step.
Step 3: D-Mannonate <=> 2-Dehydro-3-deoxy-D-gluconate. D-Mannonate <=> 2-Dehydro-3-deoxy-D-gluconate + H2O (R05606, EC 4.2.1.8). Catalysed by mannonate dehydratase: MW046_13560, MW046_17380, MW046_17490.
Step 4: 2-Dehydro-3-deoxy-D-gluconate <=> 2-Dehydro-3-deoxy-6-phospho-D-gluconate. Reaction R01541 (MW046_10895), as in step 2 of module M00633.
Step 5: 2-Dehydro-3-deoxy-6-phospho-D-gluconate <=> Pyruvate + D-Glyceraldehyde 3-phosphate. Reaction R05605. No gene is listed for this step.

[C1-unit interconversion, prokaryotes (module M00140, partly present)]
Step 1: Tetrahydrofolate <=> 5,10-Methylenetetrahydrofolate. Reaction R00945 (MW046_03570, MW046_16070), as in step 1 of module M00346.
Step 2: 5,10-Methylenetetrahydrofolate <=> 5,10-Methenyltetrahydrofolate. 5,10-Methylenetetrahydrofolate + NADP+ <=> 5,10-Methenyltetrahydrofolate + NADPH (R01220, EC 1.5.1.5). Catalysed by methylenetetrahydrofolate dehydrogenase (NADP+) / methenyltetrahydrofolate cyclohydrolase: MW046_03560, MW046_16090.
Step 3: 5,10-Methenyltetrahydrofolate <=> 10-Formyltetrahydrofolate. 5,10-Methenyltetrahydrofolate + H2O <=> 10-Formyltetrahydrofolate + H+ (R01655, EC 3.5.4.9). Catalysed by methylenetetrahydrofolate dehydrogenase (NADP+) / methenyltetrahydrofolate cyclohydrolase: MW046_03560, MW046_16090.
Step 4: 10-Formyltetrahydrofolate <=> Tetrahydrofolate. Reaction R00943. No gene is listed for this step.

[Pentose phosphate pathway, oxidative phase, glucose-6P => ribulose-5P (module M00006, partly present)]
Step 1: beta-D-Glucose 6-phosphate <=> D-Glucono-1,5-lactone 6-phosphate. beta-D-Glucose 6-phosphate + NAD+ <=> D-Glucono-1,5-lactone 6-phosphate + NADH + H+ (R10907, EC 1.1.1.388). Catalysed by NAD+ dependent glucose-6-phosphate dehydrogenase: MW046_08820.
Step 2: D-Glucono-1,5-lactone 6-phosphate <=> 6-Phospho-D-gluconate. Reaction R02035. No gene is listed for this step.
Step 3: 6-Phospho-D-gluconate <=> D-Ribulose 5-phosphate. 6-Phospho-D-gluconate + NADP+ <=> D-Ribulose 5-phosphate + CO2 + NADPH + H+ (R01528, EC 1.1.1.44). Catalysed by 6-phosphogluconate dehydrogenase: gnd (MW046_06230). Alternatively: 6-Phospho-D-gluconate + NAD+ <=> D-Ribulose 5-phosphate + CO2 + NADH + H+ (R10221, EC 1.1.1.343). Catalysed by 6-phosphogluconate dehydrogenase: gnd.

[Propanoyl-CoA metabolism, propanoyl-CoA => succinyl-CoA (module M00741, partly present)]
Step 1: Propanoyl-CoA <=> (S)-Methylmalonyl-CoA. ATP + Propanoyl-CoA + HCO3- <=> ADP + Orthophosphate + (S)-Methylmalonyl-CoA (R01859, EC 6.4.1.3). Catalysed by acetyl-CoA/propionyl-CoA/long-chain acyl-CoA carboxylase, biotin carboxylase, biotin carboxyl carrier protein: MW046_02770; acetyl-CoA/propionyl-CoA carboxylase carboxyl transferase subunit: MW046_02000, MW046_02935.
Step 2: (S)-Methylmalonyl-CoA <=> (R)-Methylmalonyl-CoA. (R)-Methylmalonyl-CoA <=> (S)-Methylmalonyl-CoA (R02765, EC 5.1.99.1). Catalysed by methylmalonyl-CoA/ethylmalonyl-CoA epimerase: mce (MW046_06195).
Step 3: (R)-Methylmalonyl-CoA <=> Succinyl-CoA (R00833, EC 5.4.99.2). Catalysed by methylmalonyl-CoA mutase, N-terminal domain: MW046_06190, MW046_13075; methylmalonyl-CoA mutase, C-terminal domain: MW046_05675.

[Thiamine salvage pathway, HMP/HET => TMP (module M00899, partly present)]
Step 1: 5-(2-Hydroxyethyl)-4-methylthiazole <=> 4-Methyl-5-(2-phosphooxyethyl)thiazole. Reaction R04448. No gene is listed for this step.
